Pathway: Metabolic pathways - Winmispira thermophila DSM 6192 (part 4 of 5)
KEGG pathway sta01100
Organism: Winmispira thermophila DSM 6192 (Prokaryotes > Bacteria > Spirochaetota > Winmispira)
Derived from the reference map by orthology, which does not show that the pathway is active here.

[Further reactions]
* Thiamine <=> Thiamin diphosphate. ATP + Thiamine <=> AMP + Thiamin diphosphate (R00619, EC 2.7.6.2). Catalysed by thiamine pyrophosphokinase: STHERM_c10700.
* S-Adenosyl-L-homocysteine <=> S-Ribosyl-L-homocysteine. S-Adenosyl-L-homocysteine + H2O <=> S-Ribosyl-L-homocysteine + Adenine (R00194, EC 3.2.2.9). Catalysed by adenosylhomocysteine nucleosidase: STHERM_c12670.
* 7,8-Dihydroneopterin 3'-triphosphate <=> 6-Pyruvoyltetrahydropterin. 7,8-Dihydroneopterin 3'-triphosphate <=> 6-Pyruvoyltetrahydropterin + Triphosphate (R04286, EC 4.2.3.12). Catalysed by 6-pyruvoyltetrahydropterin/6-carboxytetrahydropterin synthase: STHERM_c17560.
* D-Fructose 6-phosphate <=> D-Glucosamine 6-phosphate. L-Glutamine + D-Fructose 6-phosphate <=> L-Glutamate + D-Glucosamine 6-phosphate (R00768, EC 2.6.1.16). Catalysed by glutamine---fructose-6-phosphate transaminase (isomerizing): STHERM_c01890, STHERM_c02580.
* UDP-N-acetyl-alpha-D-glucosamine <=> UDP-N-acetyl-3-(1-carboxyvinyl)-D-glucosamine. Phosphoenolpyruvate + UDP-N-acetyl-alpha-D-glucosamine <=> UDP-N-acetyl-3-(1-carboxyvinyl)-D-glucosamine + Orthophosphate (R00660, EC 2.5.1.7). Catalysed by UDP-N-acetylglucosamine 1-carboxyvinyltransferase: STHERM_c00510.
* Ammonia <=> L-Glutamine. ATP + L-Glutamate + Ammonia <=> ADP + Orthophosphate + L-Glutamine (R00253, EC 6.3.1.2). Catalysed by glutamine synthetase: STHERM_c02830.
* L-Tyrosine <=> 3-(4-Hydroxyphenyl)pyruvate. L-Tyrosine + 2-Oxoglutarate <=> 3-(4-Hydroxyphenyl)pyruvate + L-Glutamate (R00734, EC 2.6.1.9). Catalysed by histidinol-phosphate aminotransferase: STHERM_c13430.
* Palmitoyl-CoA <=> 3-Dehydrosphinganine. Palmitoyl-CoA + L-Serine <=> 3-Dehydrosphinganine + CoA + CO2 (R01281, EC 2.3.1.50). Catalysed by serine palmitoyltransferase: STHERM_c20440.
* L-Ribulose 5-phosphate <=> D-Xylulose 5-phosphate (R05850, EC 5.1.3.4). Catalysed by L-ribulose-5-phosphate 4-epimerase: STHERM_c20510.
* D-Galacturonate <=> D-Tagaturonate (R01983, EC 5.3.1.12). Catalysed by glucuronate isomerase: STHERM_c04600.
* 6-Amino-6-deoxyfutalosine <=> Dehypoxanthine futalosine. 6-Amino-6-deoxyfutalosine + H2O <=> Dehypoxanthine futalosine + Adenine (R10668, EC 3.2.2.30). Catalysed by adenosylhomocysteine/aminodeoxyfutalosine nucleosidase: STHERM_c12670.
* 8-Amino-7-(carboxyamino)nonanoate <=> Dethiobiotin. 8-Amino-7-(carboxyamino)nonanoate + ATP <=> Dethiobiotin + ADP + Orthophosphate (R12934, EC 6.3.3.3). Catalysed by dethiobiotin synthetase: STHERM_c13290.
* UDP-N-acetyl-2-amino-2-deoxy-D-glucuronate <=> UDP-2-acetamido-2-deoxy-alpha-D-ribo-hex-3-uluronate. UDP-N-acetyl-2-amino-2-deoxy-D-glucuronate + NAD+ <=> UDP-2-acetamido-2-deoxy-alpha-D-ribo-hex-3-uluronate + NADH + H+ (R10140, EC 1.1.1.335). Catalysed by UDP-N-acetyl-2-amino-2-deoxyglucuronate dehydrogenase: STHERM_c06180.
* Decaprenol phosphate + UDP-N-acetyl-D-glucosamine <=> GlcNAc-pyrophosphoryldecaprenol. UDP-N-acetyl-D-glucosamine + Decaprenol phosphate <=> UMP + GlcNAc-pyrophosphoryldecaprenol (R12075, EC 2.7.8.35). Catalysed by UDP-GlcNAc:undecaprenyl-phosphate/decaprenyl-phosphate GlcNAc-1-phosphate transferase: STHERM_c15760.
* 1D-myo-Inositol 3-phosphate <=> myo-Inositol. 1D-myo-Inositol 3-phosphate + H2O <=> myo-Inositol + Orthophosphate (R01187, EC 3.1.3.25). Catalysed by myo-inositol-1(or 4)-monophosphatase: STHERM_c06560.
* L-Arginine <=> Agmatine. L-Arginine <=> Agmatine + CO2 (R00566, EC 4.1.1.19). Catalysed by arginine decarboxylase: STHERM_c05660.
* Dihydrolipoylprotein <=> Lipoylprotein. Dihydrolipoylprotein + NAD+ <=> Lipoylprotein + NADH + H+ (R03815, EC 1.8.1.4). Catalysed by dihydrolipoyl dehydrogenase: STHERM_c14890.
* 1-Acyl-sn-glycerol 3-phosphate <=> Phosphatidate. Phosphatidate + CoA <=> 1-Acyl-sn-glycerol 3-phosphate + Acyl-CoA (R02241, EC 2.3.1.51). Catalysed by 1-acyl-sn-glycerol-3-phosphate acyltransferase: STHERM_c00320, STHERM_c17640.
* (S)-1-Pyrroline-5-carboxylate <=> L-Proline. L-Proline + NAD+ <=> (S)-1-Pyrroline-5-carboxylate + NADH + H+ (R01248, EC 1.5.1.2). Catalysed by pyrroline-5-carboxylate reductase: STHERM_c19410.
* 4-Amino-5-hydroxymethyl-2-methylpyrimidine diphosphate + 4-Methyl-5-(2-phosphooxyethyl)thiazole <=> Thiamin monophosphate. 4-Amino-5-hydroxymethyl-2-methylpyrimidine diphosphate + 4-Methyl-5-(2-phosphooxyethyl)thiazole <=> Diphosphate + Thiamin monophosphate (R03223, EC 2.5.1.3). Catalysed by thiamine-phosphate pyrophosphorylase: STHERM_c01440.
* Phenylpyruvate <=> L-Phenylalanine. L-Phenylalanine + 2-Oxoglutarate <=> Phenylpyruvate + L-Glutamate (R00694, EC 2.6.1.9). Catalysed by histidinol-phosphate aminotransferase: STHERM_c13430.
* Digalacturonate <=> D-Galacturonate. Digalacturonate + H2O <=> 2 D-Galacturonate (R07413, EC 3.2.1.67). Catalysed by galacturan 1,4-alpha-galacturonidase: STHERM_c08180.
* Phosphatidate <=> CDP-diacylglycerol. CTP + Phosphatidate <=> Diphosphate + CDP-diacylglycerol (R01799, EC 2.7.7.41). Catalysed by phosphatidate cytidylyltransferase: STHERM_c13100.
* Hexadecanoic acid <=> Palmitoyl-CoA. ATP + Hexadecanoic acid + CoA <=> AMP + Palmitoyl-CoA + Diphosphate (R01280, EC 6.2.1.3). Catalysed by long-chain-fatty-acid---CoA ligase: STHERM_c03010, STHERM_c08540, STHERM_c14120.
* Ubiquinone + NADH + H+ => Ubiquinol + NAD+. Ubiquinone + NADH + H+ + 4 H+ <=> Ubiquinol + NAD+ + 4 H+ (R11945, EC 7.1.1.2). Catalysed by NADH-quinone oxidoreductase subunit E: STHERM_c06240, STHERM_c13780; NADH-quinone oxidoreductase subunit F: STHERM_c06250.
* D-Ribose 5-phosphate <=> 5-Phospho-alpha-D-ribose 1-diphosphate. ATP + D-Ribose 5-phosphate <=> AMP + 5-Phospho-alpha-D-ribose 1-diphosphate (R01049, EC 2.7.6.1). Catalysed by ribose-phosphate pyrophosphokinase: STHERM_c13320.
* D-Ribose 5-phosphate + D-Glyceraldehyde 3-phosphate + L-Glutamine <=> Pyridoxal phosphate. D-Ribose 5-phosphate + D-Glyceraldehyde 3-phosphate + L-Glutamine <=> Pyridoxal phosphate + L-Glutamate + 3 H2O + Orthophosphate (R10089, EC 4.3.3.6). Catalysed by pyridoxal 5'-phosphate synthase pdxS subunit: STHERM_c17110; pyridoxal 5'-phosphate synthase pdxT subunit: STHERM_c17120.
* 2-Oxoadipate <=> Glutaryl-CoA. 2-Oxoadipate + CoA + NAD+ <=> Glutaryl-CoA + CO2 + NADH + H+ (R01933, EC 1.2.1.-). Catalysed by dihydrolipoyl dehydrogenase: STHERM_c14890.
* Malonyl-[acyl-carrier protein] + Hexadecanoyl-[acp] <=> 3-Oxostearoyl-[acp]. Hexadecanoyl-[acp] + Malonyl-[acyl-carrier protein] <=> 3-Oxostearoyl-[acp] + Acyl-carrier protein + CO2 (R07762, EC 2.3.1.179). Catalysed by 3-oxoacyl-[acyl-carrier-protein] synthase II: STHERM_c21530.
* 3-Oxostearoyl-[acp] <=> (3R)-3-Hydroxyoctadecanoyl-[acyl-carrier protein]. 3-Oxostearoyl-[acp] + NADPH + H+ <=> (3R)-3-Hydroxyoctadecanoyl-[acyl-carrier protein] + NADP+ (R07763, EC 1.1.1.100). Catalysed by 3-oxoacyl-[acyl-carrier protein] reductase: STHERM_c00440, STHERM_c04220, STHERM_c11820, STHERM_c21540.
* (3R)-3-Hydroxyoctadecanoyl-[acyl-carrier protein] <=> (2E)-Octadecenoyl-[acp]. (3R)-3-Hydroxyoctadecanoyl-[acyl-carrier protein] <=> (2E)-Octadecenoyl-[acp] + H2O (R07764, EC 2.3.1.-, 4.2.1.-). Catalysed by 3-hydroxyacyl-[acyl-carrier-protein] dehydratase: fabZ.
* Octanoic acid <=> [Lipoyl-carrier protein E2]-N6-octanoyl-L-lysine. ATP + Octanoic acid + Lipoyl-carrier protein E2 <=> [Lipoyl-carrier protein E2]-N6-octanoyl-L-lysine + AMP + Diphosphate (R12429, EC 6.3.1.20). Catalysed by lipoate---protein ligase: STHERM_c22240.
* CoA <=> Acyl-carrier protein. CoA + Apo-[acyl-carrier protein] <=> Adenosine 3',5'-bisphosphate + Acyl-carrier protein (R01625, EC 2.7.8.7). Catalysed by holo-[acyl-carrier protein] synthase: STHERM_c18350.
* Crotonoyl-CoA <=> Butanoyl-CoA. Butanoyl-CoA + NAD+ <=> Crotonoyl-CoA + NADH + H+ (R01171, EC 1.3.1.44). Catalysed by enoyl-[acyl-carrier protein] reductase / trans-2-enoyl-CoA reductase (NAD+): STHERM_c16300.
* Propanoyl-CoA <=> Propanoyl phosphate. Propanoyl-CoA + Orthophosphate <=> Propanoyl phosphate + CoA (R00921, EC 2.3.1.8). Catalysed by phosphate acetyltransferase: STHERM_c08690.
* Fumarate <=> L-Aspartate. L-Aspartate <=> Fumarate + Ammonia (R00490, EC 4.3.1.1). Catalysed by aspartate ammonia-lyase: aspA (STHERM_c17980).
* L-Glutamate <=> L-Glutamine. L-Glutamine + H2O <=> L-Glutamate + Ammonia (R00256, EC 6.3.5.5). Catalysed by carbamoyl-phosphate synthase large subunit: STHERM_c07390; carbamoyl-phosphate synthase small subunit: STHERM_c07380.
* L-Glutamate <=> D-Glutamate (R00260, EC 5.1.1.3). Catalysed by glutamate racemase: STHERM_c17040.
* 2-Oxoglutarate <=> L-Glutamate. 2 L-Glutamate + NADP+ <=> L-Glutamine + 2-Oxoglutarate + NADPH + H+ (R00114, EC 1.4.1.13). Catalysed by glutamate synthase (NADPH) large chain: STHERM_c10240; glutamate synthase (NADPH) small chain: STHERM_c10250, STHERM_c12570.
* Glycine <=> L-Threonine. L-Threonine <=> Glycine + Acetaldehyde (R00751, EC 4.1.2.48). Catalysed by threonine aldolase: STHERM_c20910.
* Ammonia <=> Hydroxylamine. Ammonia + NAD+ + H2O <=> Hydroxylamine + NADH + H+ (R00143, EC 1.7.99.1). Catalysed by hydroxylamine reductase: STHERM_c20150.
* Acetyl phosphate <=> Acetate. Acetyl phosphate + H2O <=> Acetate + Orthophosphate (R00317, EC 3.6.1.7). Catalysed by acylphosphatase: STHERM_c20090.
* Pyruvate <=> (R)-Lactate. (R)-Lactate + NAD+ <=> Pyruvate + NADH + H+ (R00704, EC 1.1.1.28). Catalysed by D-lactate dehydrogenase: STHERM_c05590.
* D-Alanine <=> D-Alanyl-D-alanine. ATP + 2 D-Alanine <=> ADP + Orthophosphate + D-Alanyl-D-alanine (R01150, EC 6.3.2.4). Catalysed by D-alanine-D-alanine ligase: STHERM_c06000, STHERM_c17570.
* L-Cysteine + [Enzyme]-cysteine <=> [Enzyme]-S-sulfanylcysteine. [Enzyme]-cysteine + L-Cysteine <=> [Enzyme]-S-sulfanylcysteine + L-Alanine (R07460, EC 2.8.1.7). Catalysed by cysteine desulfurase: STHERM_c15870.
* Phosphoenolpyruvate <=> Pyruvate. Nucleoside triphosphate + Pyruvate <=> NDP + Phosphoenolpyruvate (R02320, EC 2.7.1.40). Catalysed by pyruvate kinase: STHERM_c01140.
* Oxaloacetate <=> L-Aspartate. L-Aspartate + H2O + Oxygen <=> Oxaloacetate + Ammonia + Hydrogen peroxide (R00357, EC 1.4.3.16). Catalysed by L-aspartate oxidase: STHERM_c10360.
* Oxaloacetate <=> Pyruvate. Oxaloacetate + 2 Sodium cation <=> Pyruvate + CO2 + 2 Sodium cation (R12212, EC 7.2.4.2). Catalysed by oxaloacetate decarboxylase (Na+ extruding) subunit gamma: STHERM_c21560; carboxybiotin decarboxylase: STHERM_c21580.
* 2-Oxoglutarate <=> Succinyl-CoA. 2-Oxoglutarate + CoA + NAD+ <=> Succinyl-CoA + CO2 + NADH + H+ (R08549, EC 1.2.1.105). Catalysed by dihydrolipoyl dehydrogenase: STHERM_c14890.
* (S)-3-Hydroxyisobutyrate <=> (S)-Methylmalonate semialdehyde. (S)-3-Hydroxyisobutyrate + NAD+ <=> (S)-Methylmalonate semialdehyde + NADH + H+ (R05066, EC 1.1.1.31). Catalysed by 3-hydroxyisobutyrate dehydrogenase: STHERM_c16040.
* Mandelonitrile <=> Prunasin. Prunasin + H2O <=> Mandelonitrile + D-Glucose (R02558, EC 3.2.1.21). Catalysed by beta-glucosidase: STHERM_c04000, STHERM_c13940, STHERM_c14600, STHERM_c17240; beta-glucosidase: STHERM_c21030.
* Prunasin <=> Amygdalin. Prunasin + D-Glucose <=> Amygdalin + H2O (R02985, EC 3.2.1.21). Catalysed by beta-glucosidase: STHERM_c04000, STHERM_c13940, STHERM_c14600, STHERM_c17240; beta-glucosidase: STHERM_c21030.
* Isoquercitrin <=> Rutin. Rutin + H2O <=> Isoquercitrin + beta-L-Rhamnose (R13063, EC 3.2.1.40). Catalysed by alpha-L-rhamnosidase: STHERM_c08460.
* Quercetin <=> Isoquercitrin. Isoquercitrin + H2O <=> Quercetin + beta-D-Glucose (R13065, EC 3.2.1.21). Catalysed by beta-glucosidase: STHERM_c04000, STHERM_c13940, STHERM_c14600, STHERM_c17240; beta-glucosidase: STHERM_c21030.
* D-Fructose 6-phosphate <=> D-Fructose 1,6-bisphosphate. Diphosphate + D-Fructose 6-phosphate <=> Orthophosphate + D-Fructose 1,6-bisphosphate (R00764, EC 2.7.1.90). Catalysed by diphosphate-dependent phosphofructokinase: STHERM_c17480; ATP-dependent phosphofructokinase / diphosphate-dependent phosphofructokinase: pfkA3, STHERM_c02570.
* D-Ribulose 5-phosphate <=> D-Ribulose. ATP + D-Ribulose <=> ADP + D-Ribulose 5-phosphate (R01526, EC 2.7.1.16). Catalysed by L-ribulokinase: STHERM_c20530.
* GTP <=> Guanosine 3'-diphosphate 5'-triphosphate. ATP + GTP <=> AMP + Guanosine 3'-diphosphate 5'-triphosphate (R00429, EC 2.7.6.5). Catalysed by GTP diphosphokinase / guanosine-3',5'-bis(diphosphate) 3'-diphosphatase: STHERM_c19300.
* Guanosine 3'-diphosphate 5'-triphosphate <=> Guanosine 3',5'-bis(diphosphate). Guanosine 3'-diphosphate 5'-triphosphate + H2O <=> Guanosine 3',5'-bis(diphosphate) + Orthophosphate (R03409, EC 3.6.1.11, 3.6.1.40). Catalysed by exopolyphosphatase / guanosine-5'-triphosphate,3'-diphosphate pyrophosphatase: STHERM_c22140.
* Guanosine 3',5'-bis(diphosphate) <=> GDP. Guanosine 3',5'-bis(diphosphate) + H2O <=> GDP + Diphosphate (R00336, EC 3.1.7.2). Catalysed by GTP diphosphokinase / guanosine-3',5'-bis(diphosphate) 3'-diphosphatase: STHERM_c19300.
* GDP <=> GTP. GTP + Pyruvate <=> GDP + Phosphoenolpyruvate (R00430, EC 2.7.1.40). Catalysed by pyruvate kinase: STHERM_c01140.
* GTP <=> 3',5'-Cyclic GMP. GTP <=> 3',5'-Cyclic GMP + Diphosphate (R00434, EC 4.6.1.1). Catalysed by adenylate cyclase: STHERM_c01070, STHERM_c10940, STHERM_c18750; adenylate cyclase, class 2: STHERM_c16560.
* Xanthosine 5'-phosphate <=> Xanthosine. Xanthosine 5'-phosphate + H2O <=> Xanthosine + Orthophosphate (R02719, EC 3.1.3.5). Catalysed by 5'/3'-nucleotidase: surE.
* Xanthosine <=> Xanthine. Xanthosine + Orthophosphate <=> Xanthine + alpha-D-Ribose 1-phosphate (R02297, EC 2.4.2.1). Catalysed by purine-nucleoside phosphorylase: STHERM_c22230.
* dGTP <=> dGMP. dGTP + H2O <=> dGMP + Diphosphate (R01855, EC 3.6.1.-). Catalysed by XTP/dITP diphosphohydrolase: STHERM_c18540.
* dGTP <=> Deoxyguanosine. dGTP + H2O <=> Deoxyguanosine + Triphosphate (R01856, EC 3.1.5.1). Catalysed by dGTPase: STHERM_c14100.
* Deoxyguanosine <=> dGMP. dGMP + H2O <=> Deoxyguanosine + Orthophosphate (R01968, EC 3.1.3.5). Catalysed by 5'/3'-nucleotidase: surE.
* Deoxyguanosine <=> Guanine. Deoxyguanosine + Orthophosphate <=> Guanine + 2-Deoxy-D-ribose 1-phosphate (R01969, EC 2.4.2.1). Catalysed by purine-nucleoside phosphorylase: STHERM_c22230.
* GTP <=> dGTP. GTP + Formate <=> dGTP + CO2 + H2O (R11633, EC 1.1.98.6). Catalysed by ribonucleoside-triphosphate reductase (formate): STHERM_c06820.
* Tetrahydrofolate <=> 10-Formyltetrahydrofolate. 10-Formyltetrahydrofolate + H2O <=> Formate + Tetrahydrofolate (R00944, EC 3.5.1.10). Catalysed by formyltetrahydrofolate deformylase: STHERM_c16570.
* Folinic acid <=> 5,10-Methenyltetrahydrofolate. ATP + Folinic acid + H+ <=> ADP + Orthophosphate + 5,10-Methenyltetrahydrofolate (R02301, EC 6.3.3.2). Catalysed by 5-formyltetrahydrofolate cyclo-ligase: STHERM_c02250.
* Tetrahydrofolate <=> 10-Formyltetrahydrofolate. L-Methionyl-tRNA + 10-Formyltetrahydrofolate <=> Tetrahydrofolate + N-Formylmethionyl-tRNA (R03940, EC 2.1.2.9). Catalysed by methionyl-tRNA formyltransferase: STHERM_c20370.
* Tetrahydrofolate <=> 5,10-Methenyltetrahydrofolate. 5'-Phosphoribosylglycinamide + 5,10-Methenyltetrahydrofolate + H2O <=> 5'-Phosphoribosyl-N-formylglycinamide + Tetrahydrofolate (R04326, EC 2.1.2.2). Catalysed by phosphoribosylglycinamide formyltransferase 1: STHERM_c12550.
* L-Methionine <=> Methanethiol. O-Acetyl-L-homoserine + Methanethiol <=> L-Methionine + Acetate (R00651, EC 2.5.1.49). Catalysed by O-acetylhomoserine (thiol)-lyase: STHERM_c12890, STHERM_c16260.
* Adenylyl sulfate <=> P1,P4-Bis(5'-adenosyl)tetraphosphate. Adenylyl sulfate + ATP <=> Sulfate + P1,P4-Bis(5'-adenosyl)tetraphosphate (R01618, EC 2.7.7.53). Catalysed by ATP adenylyltransferase: STHERM_c10710.
* Adenosine <=> Adenine. Adenosine + Orthophosphate <=> Adenine + alpha-D-Ribose 1-phosphate (R01561, EC 2.4.2.1). Catalysed by purine-nucleoside phosphorylase: STHERM_c22230; purine-nucleoside/S-methyl-5'-thioadenosine phosphorylase / adenosine deaminase: STHERM_c10220.
* AMP <=> Adenine. AMP + Diphosphate <=> Adenine + 5-Phospho-alpha-D-ribose 1-diphosphate (R00190, EC 2.4.2.7). Catalysed by adenine phosphoribosyltransferase: STHERM_c07350.
* P1,P4-Bis(5'-adenosyl)tetraphosphate <=> ADP. ADP + ATP <=> Orthophosphate + P1,P4-Bis(5'-adenosyl)tetraphosphate (R00126, EC 2.7.7.53). Catalysed by ATP adenylyltransferase: STHERM_c10710.
* ATP <=> 3',5'-Cyclic AMP. ATP <=> 3',5'-Cyclic AMP + Diphosphate (R00089, EC 4.6.1.1). Catalysed by adenylate cyclase: STHERM_c01070, STHERM_c10940, STHERM_c18750; adenylate cyclase, class 2: STHERM_c16560.
* 3',5'-Cyclic AMP <=> AMP. 3',5'-Cyclic AMP + H2O <=> AMP (R00191, EC 3.1.4.53). Catalysed by 3',5'-cyclic-AMP phosphodiesterase: STHERM_c19460.
* dATP <=> dADP. dATP + Pyruvate <=> dADP + Phosphoenolpyruvate (R01138, EC 2.7.1.40). Catalysed by pyruvate kinase: STHERM_c01140.
* dADP <=> dAMP. ATP + dAMP <=> ADP + dADP (R01547, EC 2.7.4.3). Catalysed by adenylate kinase: STHERM_c08790.
* dAMP <=> Deoxyadenosine. dAMP + H2O <=> Deoxyadenosine + Orthophosphate (R02088, EC 3.1.3.5). Catalysed by 5'/3'-nucleotidase: surE.
* Deoxyadenosine <=> Deoxyinosine. Deoxyadenosine + H2O <=> Deoxyinosine + Ammonia (R02556, EC 3.5.4.4). Catalysed by adenosine deaminase: STHERM_c22540.
* Deoxyadenosine <=> Adenine. Deoxyadenosine + Orthophosphate <=> Adenine + 2-Deoxy-D-ribose 1-phosphate (R02557, EC 2.4.2.1). Catalysed by purine-nucleoside phosphorylase: STHERM_c22230.
* ATP <=> dATP. ATP + Formate <=> dATP + CO2 + H2O (R11634, EC 1.1.98.6). Catalysed by ribonucleoside-triphosphate reductase (formate): STHERM_c06820.
* Cob(I)yrinate a,c diamide <=> Adenosyl cobyrinate a,c diamide. Cob(I)yrinate a,c diamide + ATP <=> Adenosyl cobyrinate a,c diamide + Triphosphate (R05220, EC 2.5.1.17). Catalysed by cob(I)alamin adenosyltransferase: STHERM_c10130.
* 1-(5'-Phosphoribosyl)-5-amino-4-imidazolecarboxamide <=> 5-Amino-4-imidazolecarboxyamide. 1-(5'-Phosphoribosyl)-5-amino-4-imidazolecarboxamide + Diphosphate <=> 5-Amino-4-imidazolecarboxyamide + 5-Phospho-alpha-D-ribose 1-diphosphate (R04378, EC 2.4.2.7). Catalysed by adenine phosphoribosyltransferase: STHERM_c07350.
* Hypoxanthine <=> Deoxyinosine. Deoxyinosine + Orthophosphate <=> Hypoxanthine + 2-Deoxy-D-ribose 1-phosphate (R02748, EC 2.4.2.1). Catalysed by purine-nucleoside phosphorylase: STHERM_c22230.
* Dimethylallyl diphosphate <=> tRNA containing 6-isopentenyladenosine. Dimethylallyl diphosphate + tRNA adenine <=> Diphosphate + tRNA containing 6-isopentenyladenosine (R01122, EC 2.5.1.75). Catalysed by tRNA dimethylallyltransferase: STHERM_c12200.
* 3-Methyl-2-oxobutanoic acid <=> L-Valine. L-Valine + Pyruvate <=> 3-Methyl-2-oxobutanoic acid + L-Alanine (R01215, EC 2.6.1.66). Catalysed by alanine-synthesizing transaminase: STHERM_c14400.
* 3-Methyl-2-oxobutanoic acid <=> [Dihydrolipoyllysine-residue (2-methylpropanoyl)transferase] S-(2-methylpropanoyl)dihydrolipoyllysine. 3-Methyl-2-oxobutanoic acid + Enzyme N6-(lipoyl)lysine <=> [Dihydrolipoyllysine-residue (2-methylpropanoyl)transferase] S-(2-methylpropanoyl)dihydrolipoyllysine + CO2 (R01701, EC 1.2.4.4). Catalysed by 2-oxoisovalerate dehydrogenase E1 component: STHERM_c08250, STHERM_c19760.
* 2-Oxobutanoate <=> 2-(alpha-Hydroxypropyl)thiamine diphosphate. 2-Oxobutanoate + Thiamin diphosphate <=> 2-(alpha-Hydroxypropyl)thiamine diphosphate + CO2 (R10996, EC 1.2.4.4). Catalysed by 2-oxoisovalerate dehydrogenase E1 component: STHERM_c08250, STHERM_c19760.
* 2-(alpha-Hydroxypropyl)thiamine diphosphate <=> Enzyme N6-(S-propyldihydrolipoyl)lysine. 2-(alpha-Hydroxypropyl)thiamine diphosphate + Enzyme N6-(lipoyl)lysine <=> Enzyme N6-(S-propyldihydrolipoyl)lysine + Thiamin diphosphate (R10997, EC 1.2.4.4). Catalysed by 2-oxoisovalerate dehydrogenase E1 component: STHERM_c08250, STHERM_c19760.
* (S)-3-Methyl-2-oxopentanoic acid <=> [Dihydrolipoyllysine-residue (2-methylpropanoyl)transferase] S-(2-methylbutanoyl)dihydrolipoyllysine. (S)-3-Methyl-2-oxopentanoic acid + Enzyme N6-(lipoyl)lysine <=> [Dihydrolipoyllysine-residue (2-methylpropanoyl)transferase] S-(2-methylbutanoyl)dihydrolipoyllysine + CO2 (R04225, EC 1.2.4.4). Catalysed by 2-oxoisovalerate dehydrogenase E1 component: STHERM_c08250, STHERM_c19760.
* alpha-D-Glucose <=> D-Fructose (R00878, EC 5.3.1.5). Catalysed by xylose isomerase: STHERM_c16290.
* D-Fructose <=> D-Fructose 6-phosphate. ATP + D-Fructose <=> ADP + D-Fructose 6-phosphate (R00760, EC 2.7.1.4). Catalysed by fructokinase: STHERM_c18040.
* D-Fructose 1-phosphate <=> Glycerone phosphate. D-Fructose 1-phosphate <=> Glycerone phosphate + D-Glyceraldehyde (R02568, EC 4.1.2.13). Catalysed by fructose-bisphosphate aldolase, class II: STHERM_c07850.
* alpha-D-Glucose <=> beta-D-Glucose (R01602, EC 5.1.3.3). Catalysed by aldose 1-epimerase: STHERM_c02560, STHERM_c02600.
* beta-D-Glucose <=> beta-D-Glucose 6-phosphate. ATP + beta-D-Glucose <=> ADP + beta-D-Glucose 6-phosphate (R01600, EC 2.7.1.2). Catalysed by glucokinase: STHERM_c06370.
* alpha-D-Glucose <=> Dextrin. Dextrin + H2O <=> D-Glucose + Dextrin (R01791, EC 3.2.1.10). Catalysed by oligo-1,6-glucosidase: STHERM_c15010.
* CTP <=> CMP. CTP + H2O <=> CMP + Diphosphate (R00515, EC 3.6.1.-). Catalysed by nucleoside triphosphate pyrophosphatase: STHERM_c13040, STHERM_c13050.
* CMP <=> Cytidine. CMP + H2O <=> Cytidine + Orthophosphate (R00511, EC 3.1.3.5). Catalysed by 5'/3'-nucleotidase: surE.
* Cytidine <=> Uridine. Cytidine + H2O <=> Uridine + Ammonia (R01878, EC 3.5.4.5). Catalysed by cytidine deaminase: STHERM_c14570.
* CMP <=> Cytidine. ATP + Cytidine <=> ADP + CMP (R00513, EC 2.7.1.48). Catalysed by uridine kinase: STHERM_c11970.
* CMP <=> Cytidine. UTP + Cytidine <=> UDP + CMP (R00516). Catalysed by uridine kinase: STHERM_c11970.
* CMP <=> Cytidine. GTP + Cytidine <=> GDP + CMP (R00517, EC 2.7.1.48). Catalysed by uridine kinase: STHERM_c11970.
* CMP <=> Cytidine. dATP + Cytidine <=> dADP + CMP (R01548). Catalysed by uridine kinase: STHERM_c11970.
* CMP <=> Cytidine. dGTP + Cytidine <=> dGDP + CMP (R02091). Catalysed by uridine kinase: STHERM_c11970.
* CMP <=> Cytidine. dCTP + Cytidine <=> dCDP + CMP (R02371). Catalysed by uridine kinase: STHERM_c11970.
* CMP <=> Cytidine. dUTP + Cytidine <=> dUDP + CMP (R02372). Catalysed by uridine kinase: STHERM_c11970.
* CDP <=> CMP. ATP + CMP <=> ADP + CDP (R00512, EC 2.7.4.25). Catalysed by CMP/dCMP kinase: STHERM_c12230.
* dCTP <=> dUTP. dCTP + H2O <=> dUTP + Ammonia (R02325, EC 3.5.4.13). Catalysed by dCTP deaminase: STHERM_c21350.
* dUDP <=> dUMP. ATP + dUMP <=> ADP + dUDP (R02098, EC 2.7.4.9). Catalysed by dTMP kinase: STHERM_c11260.
* dUTP <=> UTP. UTP + Formate <=> dUTP + CO2 + H2O (R11635, EC 1.1.98.6). Catalysed by ribonucleoside-triphosphate reductase (formate): STHERM_c06820.
* CTP <=> dCTP. CTP + Formate <=> dCTP + CO2 + H2O (R11636, EC 1.1.98.6). Catalysed by ribonucleoside-triphosphate reductase (formate): STHERM_c06820.
* L-Lysine <=> (3S)-3,6-Diaminohexanoate (R00461, EC 5.4.3.2). Catalysed by lysine 2,3-aminomutase: STHERM_c20840.
* Glutaconyl-1-CoA <=> Crotonoyl-CoA. Glutaconyl-1-CoA <=> Crotonoyl-CoA + CO2 (R03028, EC 1.3.8.6, 7.2.4.5). Catalysed by carboxybiotin decarboxylase: STHERM_c21580.
* L-Serine <=> 5,10-Methylenetetrahydromethanopterin. L-Serine + 5,6,7,8-Tetrahydromethanopterin <=> 5,10-Methylenetetrahydromethanopterin + Glycine + H2O (R09099, EC 2.1.2.1). Catalysed by glycine hydroxymethyltransferase: glyA.
* Chitin <=> N-Acetyl-D-glucosamine. Chitin + H2O <=> N-Acetyl-D-glucosamine + Chitin (R01206, EC 3.2.1.14). Catalysed by chitinase: STHERM_c15830.
* Chitin <=> Chitobiose. Chitin + H2O <=> Chitobiose + Chitin (R02334, EC 3.2.1.14). Catalysed by chitinase: STHERM_c15830.
* Chitobiose <=> N-Acetyl-D-glucosamine. Chitobiose + H2O <=> 2 N-Acetyl-D-glucosamine (R00022, EC 3.2.1.52). Catalysed by beta-N-acetylhexosaminidase: STHERM_c07580, STHERM_c14620.
* Protoporphyrin <=> Magnesium protoporphyrin. ATP + Protoporphyrin + Magnesium cation + H2O <=> ADP + Orthophosphate + Magnesium protoporphyrin + 2 H+ (R03877, EC 6.6.1.1). Catalysed by magnesium chelatase subunit I: STHERM_c13550.
* Hydroxyproline <=> L-1-Pyrroline-3-hydroxy-5-carboxylate. Hydroxyproline + NAD+ <=> L-1-Pyrroline-3-hydroxy-5-carboxylate + NADH + H+ (R03291, EC 1.5.1.2). Catalysed by pyrroline-5-carboxylate reductase: STHERM_c19410.
* Hydroxyproline <=> L-1-Pyrroline-3-hydroxy-5-carboxylate. Hydroxyproline + NADP+ <=> L-1-Pyrroline-3-hydroxy-5-carboxylate + NADPH + H+ (R03293, EC 1.5.1.2). Catalysed by pyrroline-5-carboxylate reductase: STHERM_c19410.
* alpha-D-Ribose 1-phosphate <=> D-Ribose 5-phosphate (R01057, EC 5.4.2.2). Catalysed by phosphoglucomutase: STHERM_c11950.
* UMP <=> UTP. UTP + H2O <=> UMP + Diphosphate (R00662, EC 3.6.1.-). Catalysed by nucleoside triphosphate pyrophosphatase: STHERM_c13040, STHERM_c13050.
* UMP <=> Uridine. UMP + H2O <=> Uridine + Orthophosphate (R00963, EC 3.1.3.5). Catalysed by 5'/3'-nucleotidase: surE.
* UMP <=> Uridine. UTP + Uridine <=> UDP + UMP (R00967). Catalysed by uridine kinase: STHERM_c11970.
* UMP <=> Uridine. GTP + Uridine <=> GDP + UMP (R00968, EC 2.7.1.48). Catalysed by uridine kinase: STHERM_c11970.
* UMP <=> Uridine. ITP + Uridine <=> IDP + UMP (R00970). Catalysed by uridine kinase: STHERM_c11970.
* UMP <=> Uridine. dGTP + Uridine <=> dGDP + UMP (R01880). Catalysed by uridine kinase: STHERM_c11970.
* UMP <=> Uridine. dTTP + Uridine <=> dTDP + UMP (R02097). Catalysed by uridine kinase: STHERM_c11970.
* UMP <=> Uridine. dCTP + Uridine <=> dCDP + UMP (R02327). Catalysed by uridine kinase: STHERM_c11970.
* UMP <=> Uridine. dUTP + Uridine <=> dUDP + UMP (R02332). Catalysed by uridine kinase: STHERM_c11970.
* Thiamin diphosphate <=> Thiamin monophosphate. Thiamin diphosphate + H2O <=> Thiamin monophosphate + Orthophosphate (R00615, EC 3.6.1.-). Catalysed by ribosome biogenesis GTPase / thiamine phosphate phosphatase: STHERM_c14850, yjeQ.
* Thiamin diphosphate <=> Thiamin triphosphate. Thiamin diphosphate + ADP <=> Thiamin triphosphate + AMP (R11319, EC 2.7.4.3). Catalysed by adenylate kinase: STHERM_c08790.
* Inositol 1-phosphate <=> myo-Inositol. Inositol 1-phosphate + H2O <=> myo-Inositol + Orthophosphate (R01185, EC 3.1.3.25). Catalysed by myo-inositol-1(or 4)-monophosphatase: STHERM_c06560.
* D-Tagaturonate <=> D-Fructuronate (R11624, EC 5.1.2.7). Catalysed by tagaturonate epimerase: STHERM_c04350.
* Menaquinone <=> Menaquinol. Menaquinone + H+ + NADH <=> Menaquinol + NAD+ (R02964, EC 1.6.5.2). Catalysed by NAD(P)H dehydrogenase (quinone): STHERM_c06030, wrbA (STHERM_c11830); NAD(P)H dehydrogenase (quinone): STHERM_c17810.
* meso-2,6-Diaminoheptanedioate <=> UDP-N-acetylmuramoyl-L-alanyl-gamma-D-glutamyl-meso-2,6-diaminopimelate. ATP + UDP-N-acetylmuramoyl-L-alanyl-D-glutamate + meso-2,6-Diaminoheptanedioate <=> ADP + Orthophosphate + UDP-N-acetylmuramoyl-L-alanyl-gamma-D-glutamyl-meso-2,6-diaminopimelate (R02788, EC 6.3.2.13). Catalysed by UDP-N-acetylmuramoyl-L-alanyl-D-glutamate--2,6-diaminopimelate ligase: STHERM_c17550.
* UDP-N-acetylmuramoyl-L-alanyl-gamma-D-glutamyl-meso-2,6-diaminopimelate <=> UDP-N-acetylmuramoyl-L-alanyl-D-glutamyl-6-carboxy-L-lysyl-D-alanyl-D-alanine. ATP + UDP-N-acetylmuramoyl-L-alanyl-gamma-D-glutamyl-meso-2,6-diaminopimelate + D-Alanyl-D-alanine <=> ADP + Orthophosphate + UDP-N-acetylmuramoyl-L-alanyl-D-glutamyl-6-carboxy-L-lysyl-D-alanyl-D-alanine (R04617, EC 6.3.2.10). Catalysed by UDP-N-acetylmuramoyl-tripeptide--D-alanyl-D-alanine ligase: STHERM_c08940.
* UDP-N-acetylmuramoyl-L-alanyl-D-glutamyl-6-carboxy-L-lysyl-D-alanyl-D-alanine <=> Undecaprenyl-diphospho-N-acetylmuramoyl-L-alanyl-D-glutamyl-meso-2,6-diaminopimeloyl-D-alanyl-D-alanine. UDP-N-acetylmuramoyl-L-alanyl-D-glutamyl-6-carboxy-L-lysyl-D-alanyl-D-alanine + di-trans,poly-cis-Undecaprenyl phosphate <=> UMP + Undecaprenyl-diphospho-N-acetylmuramoyl-L-alanyl-D-glutamyl-meso-2,6-diaminopimeloyl-D-alanyl-D-alanine (R05630, EC 2.7.8.13). Catalysed by phospho-N-acetylmuramoyl-pentapeptide-transferase: STHERM_c08950.
* Undecaprenyl-diphospho-N-acetylmuramoyl-L-alanyl-D-glutamyl-meso-2,6-diaminopimeloyl-D-alanyl-D-alanine <=> Undecaprenyl-diphospho-N-acetylmuramoyl-(N-acetylglucosamine)-L-alanyl-D-glutamyl-meso-2,6-diaminopimeloyl-D-alanyl-D-alanine. Undecaprenyl-diphospho-N-acetylmuramoyl-L-alanyl-D-glutamyl-meso-2,6-diaminopimeloyl-D-alanyl-D-alanine + UDP-N-acetyl-alpha-D-glucosamine <=> Undecaprenyl-diphospho-N-acetylmuramoyl-(N-acetylglucosamine)-L-alanyl-D-glutamyl-meso-2,6-diaminopimeloyl-D-alanyl-D-alanine + UDP (R05032, EC 2.4.1.227). Catalysed by UDP-N-acetylglucosamine--N-acetylmuramyl-(pentapeptide) pyrophosphoryl-undecaprenol N-acetylglucosamine transferase: STHERM_c05390.
* Sucrose <=> D-Glucose + D-Fructose. Sucrose + H2O <=> D-Fructose + D-Glucose (R00801, EC 3.2.1.10, 3.2.1.20). Catalysed by oligo-1,6-glucosidase: STHERM_c15010; alpha-glucosidase: STHERM_c10190.
* Cellobiose <=> D-Glucose. Cellobiose + H2O <=> 2 D-Glucose (R00306, EC 3.2.1.21). Catalysed by beta-glucosidase: STHERM_c04000, STHERM_c13940, STHERM_c14600, STHERM_c17240; beta-glucosidase: STHERM_c21030.
